Path2Models BMID000000141985: Biosynthesis of ansamycins
Organism: Actinobacillus pleuropneumoniae serotype 3 (strain JL03)
1 reaction and 1 gene.
The model assigns no subsystems; reactions are grouped by the KEGG pathway of their KEGG reaction, so a group may be only a fragment of its pathway. Arrows are two-way because the pipeline did not curate directions.

- sedoheptulose 7-phosphate(2-) + 1-deoxy-1-imino-D-erythrose 4-phosphate ⇌ 3-amino-3-deoxy-D-fructose 6-phosphate + D-ribose 5-phosphate in the intracellular. sedoheptulose-7-phosphate:D-glyceraldehyde-3-phosphate glycolaldehydetransferase (EC 2.2.1.-, 2.2.1.1), encoded by APJL_1003.